# PreQ0 Metabolism (PW494600)

Organism: Escherichia coli ED1a
Category: Metabolic
Propagated by homology from PW001893

## Summary
PreQ0 or 7-cyano-7-carbaguanine is biosynthesized by degrading GTP. GTP first interacts with water through a GTP cyclohydrolase resulting in the release of a formate, a hydrogen ion and a 7,8-dihydroneopterin 3'-triphosphate. The latter compound then interacts with water through a 6-carboxy-5,6,7,8-tetrahydropterin synthase resulting in a acetaldehyde, triphosphate, 2 hydrogen ion and 6-carboxy-5,6,7,8-tetrahydropterin. The latter compound then reacts spontaneously with a hydrogen ion resulting in the release of a ammonium molecule and a 7-carboxy-7-deazaguanine. This compound then interacts with ATP and ammonium through 7-cyano-7-deazaguanine synthase resulting in the release of water, phosphate, ADP, hydrogen ion and a 7-cyano-7-carbaguanine. The degradation of 7-cyano-7-deazaguanine can lead to produce a preQ1 or a queuine by reacting with 3 hydrogen ions and 2 NADPH through a 7-cyano-7-deazaguanine reductase. PreQ1 then interacts with a guanine 34 in tRNA through a tRNA-guanine transglycosylase resulting in a release of a guanine and a 7-aminomethyl-7-deazaguanosine 34 in tRNA. This nucleic acid then interacts with SAM through a S-adenosylmethionine tRNA ribosyltransferase-isomerase resulting in a release of a hydrogen ion, L-methionine, adenine and an epoxyqueuosine